Pathway: Biosynthesis of nucleotide sugars - Polaromonas sp. SP1
KEGG pathway pos01250
Organism: Polaromonas sp. SP1 (Prokaryotes > Bacteria > Betaproteobacteria > Polaromonas)
The steps and any description are KEGG's general ones. This genome's genes are matched to them by orthology.
Class: Pathway map

## UDP-MurNAc biosynthesis, Fru-6P => UDP-MurNAc (module M00995, complete in this genome)
(1) D-Fructose 6-phosphate => D-Glucosamine 6-phosphate. L-Glutamine + D-Fructose 6-phosphate <=> L-Glutamate + D-Glucosamine 6-phosphate (R00768, EC 2.6.1.16). Catalysed by glutamine---fructose-6-phosphate transaminase (isomerizing): glmS (DT070_09760).
(2) D-Glucosamine 6-phosphate => alpha-D-Glucosamine 1-phosphate. alpha-D-Glucosamine 1-phosphate <=> D-Glucosamine 6-phosphate (R02060, EC 5.4.2.10). Catalysed by phosphoglucosamine mutase: DT070_15260.
(3) alpha-D-Glucosamine 1-phosphate => N-Acetyl-alpha-D-glucosamine 1-phosphate. Acetyl-CoA + alpha-D-Glucosamine 1-phosphate <=> CoA + N-Acetyl-alpha-D-glucosamine 1-phosphate (R05332, EC 2.3.1.157). Catalysed by bifunctional UDP-N-acetylglucosamine pyrophosphorylase / glucosamine-1-phosphate N-acetyltransferase: glmU (DT070_09715).
(4) N-Acetyl-alpha-D-glucosamine 1-phosphate => UDP-N-acetyl-alpha-D-glucosamine. UTP + N-Acetyl-alpha-D-glucosamine 1-phosphate <=> Diphosphate + UDP-N-acetyl-alpha-D-glucosamine (R00416, EC 2.7.7.23). Catalysed by bifunctional UDP-N-acetylglucosamine pyrophosphorylase / glucosamine-1-phosphate N-acetyltransferase: glmU.
(5) UDP-N-acetyl-alpha-D-glucosamine => UDP-N-acetyl-3-(1-carboxyvinyl)-D-glucosamine. Phosphoenolpyruvate + UDP-N-acetyl-alpha-D-glucosamine <=> UDP-N-acetyl-3-(1-carboxyvinyl)-D-glucosamine + Orthophosphate (R00660, EC 2.5.1.7). Catalysed by UDP-N-acetylglucosamine 1-carboxyvinyltransferase: murA (DT070_10325).
(6) UDP-N-acetyl-3-(1-carboxyvinyl)-D-glucosamine => UDP-N-acetylmuramate. UDP-N-acetylmuramate + NAD+ <=> UDP-N-acetyl-3-(1-carboxyvinyl)-D-glucosamine + NADH + H+ (R03191, EC 1.3.1.98). Catalysed by UDP-N-acetylmuramate dehydrogenase: DT070_00905. Alternatively: UDP-N-acetylmuramate + NADP+ <=> UDP-N-acetyl-3-(1-carboxyvinyl)-D-glucosamine + NADPH + H+ (R03192, EC 1.3.1.98). Catalysed by UDP-N-acetylmuramate dehydrogenase: DT070_00905.

## ADP-LDmanHep biosynthesis, sedoheptulose-7P => ADP-LDmanHep (module M00064, complete in this genome)
(1) Sedoheptulose 7-phosphate <=> D-glycero-beta-D-manno-Heptose 7-phosphate (R05645, EC 5.3.1.28). Catalysed by D-sedoheptulose 7-phosphate isomerase: DT070_04930.
(2) D-glycero-beta-D-manno-Heptose 7-phosphate => D-glycero-beta-D-manno-Heptose 1,7-bisphosphate. ATP + D-glycero-beta-D-manno-Heptose 7-phosphate <=> ADP + D-glycero-beta-D-manno-Heptose 1,7-bisphosphate (R05646, EC 2.7.1.167). Catalysed by D-glycero-beta-D-manno-heptose-7-phosphate kinase: rfaE1 (DT070_00210).
(3) D-glycero-beta-D-manno-Heptose 1,7-bisphosphate => D-glycero-beta-D-manno-Heptose 1-phosphate. D-glycero-beta-D-manno-Heptose 1,7-bisphosphate + H2O <=> D-glycero-beta-D-manno-Heptose 1-phosphate + Orthophosphate (R05647, EC 3.1.3.82). Catalysed by D-glycero-D-manno-heptose 1,7-bisphosphate phosphatase: DT070_09165.
(4) D-glycero-beta-D-manno-Heptose 1-phosphate => ADP-D-glycero-beta-D-manno-heptose. ATP + D-glycero-beta-D-manno-Heptose 1-phosphate <=> Diphosphate + ADP-D-glycero-beta-D-manno-heptose (R05644, EC 2.7.7.70). Catalysed by D-glycero-beta-D-manno-heptose 1-phosphate adenylyltransferase: rfaE2 (DT070_07850).
(5) ADP-D-glycero-beta-D-manno-heptose <=> ADP-L-glycero-beta-D-manno-heptose (R05176, EC 5.1.3.20). Catalysed by ADP-L-glycero-D-manno-heptose 6-epimerase: rfaD (DT070_00215).

## CMP-KDO biosynthesis, ribulose-5P => CMP-KDO (module M00063, complete in this genome)
(1) D-Ribulose 5-phosphate => D-Arabinose 5-phosphate. D-Arabinose 5-phosphate <=> D-Ribulose 5-phosphate (R01530, EC 5.3.1.13). Catalysed by arabinose-5-phosphate isomerase: DT070_06845.
(2) D-Arabinose 5-phosphate => 3-Deoxy-D-manno-octulosonate 8-phosphate. 3-Deoxy-D-manno-octulosonate 8-phosphate + Orthophosphate <=> Phosphoenolpyruvate + D-Arabinose 5-phosphate + H2O (R03254, EC 2.5.1.55). Catalysed by 2-dehydro-3-deoxyphosphooctonate aldolase (KDO 8-P synthase): DT070_14160.
(3) 3-Deoxy-D-manno-octulosonate 8-phosphate => 3-Deoxy-D-manno-octulosonate. 3-Deoxy-D-manno-octulosonate 8-phosphate + H2O <=> 3-Deoxy-D-manno-octulosonate + Orthophosphate (R03350, EC 3.1.3.45). Catalysed by 3-deoxy-D-manno-octulosonate 8-phosphate phosphatase (KDO 8-P phosphatase): DT070_06850.
(4) 3-Deoxy-D-manno-octulosonate => CMP-3-deoxy-D-manno-octulosonate. CTP + 3-Deoxy-D-manno-octulosonate <=> Diphosphate + CMP-3-deoxy-D-manno-octulosonate (R03351, EC 2.7.7.38). Catalysed by 3-deoxy-manno-octulosonate cytidylyltransferase (CMP-KDO synthetase): DT070_17575.

## dTDP-L-Rha biosynthesis, Glc-1P => dTDP-L-Rha (module M00793, complete in this genome)
(1) D-Glucose 1-phosphate => dTDP-glucose. dTTP + D-Glucose 1-phosphate <=> Diphosphate + dTDP-glucose (R02328, EC 2.7.7.24). Catalysed by glucose-1-phosphate thymidylyltransferase: rfbA (DT070_03685).
(2) dTDP-glucose => dTDP-4-oxo-6-deoxy-D-glucose. dTDP-glucose <=> dTDP-4-oxo-6-deoxy-D-glucose + H2O (R06513, EC 4.2.1.46). Catalysed by dTDP-glucose 4,6-dehydratase: rfbB (DT070_03695).
(3) dTDP-4-oxo-6-deoxy-D-glucose <=> dTDP-4-dehydro-beta-L-rhamnose (R06514, EC 5.1.3.13). Catalysed by dTDP-4-dehydrorhamnose 3,5-epimerase: rfbC (DT070_03680).
(4) dTDP-4-dehydro-beta-L-rhamnose => dTDP-L-rhamnose. dTDP-L-rhamnose + NADP+ <=> dTDP-4-dehydro-beta-L-rhamnose + NADPH + H+ (R02777, EC 1.1.1.133). Catalysed by dTDP-4-dehydrorhamnose reductase: DT070_03485, DT070_03690.

## UDP-MurNAc biosynthesis, anhMurNAc => UDP-MurNAc (module M00996, complete in this genome)
(1) 1,6-Anhydro-N-acetyl-beta-muramate => N-Acetylmuramic acid 6-phosphate. ATP + 1,6-Anhydro-N-acetyl-beta-muramate + H2O <=> ADP + N-Acetylmuramic acid 6-phosphate (R12755, EC 2.7.1.170). Catalysed by anhydro-N-acetylmuramic acid kinase: DT070_09490.
(2) N-Acetylmuramic acid 6-phosphate => N-Acetylmuramate. N-Acetylmuramic acid 6-phosphate + H2O <=> N-Acetylmuramate + Orthophosphate (R11785, EC 3.1.3.105). Catalysed by N-acetyl-D-muramate 6-phosphate phosphatase: gph (DT070_00145).
(3) N-Acetylmuramate => N-Acetylmuramic acid alpha-1-phosphate. N-Acetylmuramate + ATP <=> N-Acetylmuramic acid alpha-1-phosphate + ADP (R11024, EC 2.7.1.221). Catalysed by N-acetylmuramate 1-kinase: DT070_07010.
(4) N-Acetylmuramic acid alpha-1-phosphate => UDP-N-acetylmuramate. N-Acetylmuramic acid alpha-1-phosphate + UTP <=> UDP-N-acetylmuramate + Diphosphate (R11025, EC 2.7.7.99). Catalysed by N-acetyl-alpha-D-muramate 1-phosphate uridylyltransferase: DT070_07105.

## dTDP-Qui4NAc biosynthesis, Glc-1P => dTDP-Qui4NAc (module M01026, complete in this genome)
(1) D-Glucose 1-phosphate => dTDP-glucose. Reaction R02328 (rfbA), as in step 1 of module M00793.
(2) dTDP-glucose => dTDP-4-oxo-6-deoxy-D-glucose. Reaction R06513 (rfbB), as in step 2 of module M00793.
(3) dTDP-4-oxo-6-deoxy-D-glucose => dTDP-4-amino-4,6-dideoxy-D-glucose. dTDP-4-amino-4,6-dideoxy-D-glucose + 2-Oxoglutarate <=> dTDP-4-oxo-6-deoxy-D-glucose + L-Glutamate (R02773, EC 2.6.1.33). Catalysed by dTDP-4-amino-4,6-dideoxy-D-glucose transaminase: DT070_07685.
(4) dTDP-4-amino-4,6-dideoxy-D-glucose => dTDP-4-acetamido-4,6-dideoxy-D-glucose. Acetyl-CoA + dTDP-4-amino-4,6-dideoxy-D-glucose <=> CoA + dTDP-4-acetamido-4,6-dideoxy-D-glucose (R10174, EC 2.3.1.209). Catalysed by dTDP-4-amino-4,6-dideoxy-D-glucose acyltransferase: DT070_07690.

## UDP-QuiNAc biosynthesis, UDP-GlcNAc => UDP-QuiNAc (module M01009, complete in this genome)
(1) UDP-N-acetyl-alpha-D-glucosamine => UDP-2-acetamido-4-dehydro-2,6-dideoxyglucose. UDP-N-acetyl-alpha-D-glucosamine <=> UDP-2-acetamido-4-dehydro-2,6-dideoxyglucose + H2O (R10266, EC 4.2.1.135). Catalysed by UDP-N-acetylglucosamine 4,6-dehydratase: DT070_03675.
(2) UDP-2-acetamido-4-dehydro-2,6-dideoxyglucose => UDP-2-acetamido-2,6-dideoxy-alpha-D-glucose. UDP-2-acetamido-4-dehydro-2,6-dideoxyglucose + NADPH + H+ <=> UDP-2-acetamido-2,6-dideoxy-alpha-D-glucose + NADP+ (R12556, EC 1.1.1.426). Catalysed by UDP-N-acetyl-alpha-D-quinovosamine dehydrogenase: DT070_03455. Alternatively: UDP-2-acetamido-4-dehydro-2,6-dideoxyglucose + NADH + H+ <=> UDP-2-acetamido-2,6-dideoxy-alpha-D-glucose + NAD+ (R12760, EC 1.1.1.426). Catalysed by UDP-N-acetyl-alpha-D-quinovosamine dehydrogenase: DT070_03455.

## GDP-Man biosynthesis, Fru-6P => GDP-Man (module M01000, complete in this genome)
(1) D-Fructose 6-phosphate <=> D-Mannose 6-phosphate. D-Mannose 6-phosphate <=> D-Fructose 6-phosphate (R00772, EC 5.3.1.8). Catalysed by mannose-1-phosphate guanylyltransferase / mannose-6-phosphate isomerase: DT070_03660.
(2) D-Mannose 6-phosphate <=> D-Mannose 1-phosphate (R01818, EC 5.4.2.8). Catalysed by phosphomannomutase: DT070_00750.
(3) D-Mannose 1-phosphate => GDP-mannose. GTP + D-Mannose 1-phosphate <=> Diphosphate + GDP-mannose (R00885, EC 2.7.7.13). Catalysed by mannose-1-phosphate guanylyltransferase / mannose-6-phosphate isomerase: DT070_03660.

## GDP-L-Fuc biosynthesis, GDP-Man => GDP-L-Fuc (module M01016, complete in this genome)
(1) GDP-mannose => GDP-4-dehydro-6-deoxy-D-mannose. GDP-mannose <=> GDP-4-dehydro-6-deoxy-D-mannose + H2O (R00888, EC 4.2.1.47). Catalysed by GDPmannose 4,6-dehydratase: gmd (DT070_03650).
(2) GDP-4-dehydro-6-deoxy-D-mannose => GDP-L-fucose. GDP-L-fucose + NADP+ <=> GDP-4-dehydro-6-deoxy-D-mannose + NADPH + H+ (R05692, EC 1.1.1.271). Catalysed by GDP-L-fucose synthase: DT070_03655.

## UDP-Glc biosynthesis, Glc => UDP-Glc (module M00549, partly present)
(1) alpha-D-Glucose => alpha-D-Glucose 6-phosphate. ATP + alpha-D-Glucose <=> ADP + alpha-D-Glucose 6-phosphate (R01786, EC 2.7.1.2). Catalysed by glucokinase: DT070_09610.
(2) alpha-D-Glucose 6-phosphate => D-Glucose 1-phosphate. Reaction R00959. No gene is listed for this step.
(3) D-Glucose 1-phosphate => UDP-glucose. UTP + D-Glucose 1-phosphate <=> Diphosphate + UDP-glucose (R00289, EC 2.7.7.9). Catalysed by UTP--glucose-1-phosphate uridylyltransferase: galU (DT070_11685).

## UDP-L-FucNAc biosynthesis, UDP-GlcNAc => UDP-L-FucNAc (module M00923, partly present)
(1) UDP-N-acetyl-alpha-D-glucosamine => UDP-2-acetamido-2,6-dideoxy-beta-L-arabino-hexos-4-ulose. UDP-N-acetyl-alpha-D-glucosamine <=> UDP-2-acetamido-2,6-dideoxy-beta-L-arabino-hexos-4-ulose + H2O (R09697, EC 4.2.1.115). Catalysed by UDP-N-acetylglucosamine 4,6-dehydratase: DT070_03480.
(2) UDP-2-acetamido-2,6-dideoxy-beta-L-arabino-hexos-4-ulose => UDP-2-acetamido-2,6-dideoxy-beta-L-lyxo-4-hexulose. Reaction R12553. No gene is listed for this step.
(3) UDP-2-acetamido-2,6-dideoxy-beta-L-lyxo-4-hexulose => UDP-2-acetamido-2,6-dideoxy-beta-L-talose. Reaction R12552. No gene is listed for this step.
(4) UDP-2-acetamido-2,6-dideoxy-beta-L-talose <=> UDP-N-acetyl-beta-L-fucosamine (R10676, EC 5.1.3.28). Catalysed by UDP-N-acetyl-L-fucosamine synthase: DT070_03475.

## GDP-DDmanHep biosynthesis, sedoheptulose-7P => GDP-DDmanHep (module M01028, partly present)
(1) Sedoheptulose 7-phosphate <=> D-glycero-alpha-D-manno-Heptose 7-phosphate (R09769, EC 5.3.1.28). Catalysed by D-sedoheptulose 7-phosphate isomerase: DT070_04930.
(2) D-glycero-alpha-D-manno-Heptose 7-phosphate => D-glycero-alpha-D-manno-Heptose 1,7-bisphosphate. Reaction R09770. No gene is listed for this step.
(3) D-glycero-alpha-D-manno-Heptose 1,7-bisphosphate => D-glycero-alpha-D-manno-Heptose 1-phosphate. D-glycero-alpha-D-manno-Heptose 1,7-bisphosphate + H2O <=> D-glycero-alpha-D-manno-Heptose 1-phosphate + Orthophosphate (R09771, EC 3.1.3.83). Catalysed by D-glycero-D-manno-heptose 1,7-bisphosphate phosphatase: DT070_09165.
(4) D-glycero-alpha-D-manno-Heptose 1-phosphate => GDP-D-glycero-alpha-D-manno-heptose. Reaction R09772. No gene is listed for this step.

## Further reactions
- CDP-4-dehydro-6-deoxy-D-glucose => CDP-4-dehydro-3,6-dideoxy-D-glucose. CDP-4-dehydro-3,6-dideoxy-D-glucose + NAD+ + H2O <=> CDP-4-dehydro-6-deoxy-D-glucose + NADH + H+ (R03391, EC 1.17.1.1). Catalysed by CDP-4-dehydro-6-deoxyglucose reductase, E3: DT070_11615.
- CDP-4-dehydro-6-deoxy-D-glucose => CDP-4-dehydro-3,6-dideoxy-D-glucose. CDP-4-dehydro-3,6-dideoxy-D-glucose + NADP+ + H2O <=> CDP-4-dehydro-6-deoxy-D-glucose + NADPH + H+ (R03392, EC 1.17.1.1). Catalysed by CDP-4-dehydro-6-deoxyglucose reductase, E3: DT070_11615.
- 2,4-Diacetamido-2,4,6-trideoxy-D-mannopyranose => N,N'-Diacetyllegionaminate. 2,4-Diacetamido-2,4,6-trideoxy-D-mannopyranose + Phosphoenolpyruvate + H2O <=> N,N'-Diacetyllegionaminate + Orthophosphate (R10304, EC 2.5.1.101). Catalysed by N,N'-diacetyllegionaminate synthase: neuB (DT070_03545).
- myo-Inositol => D-Glucuronate. myo-Inositol + Oxygen <=> D-Glucuronate + H2O (R01184, EC 1.13.99.1). Catalysed by inositol oxygenase: DT070_06720.
- UDP-N-acetyl-alpha-D-glucosamine <=> UDP-N-acetyl-D-mannosamine (R00420, EC 5.1.3.14). Catalysed by UDP-N-acetylglucosamine 2-epimerase (non-hydrolysing): DT070_04870.
- UDP-glucose <=> UDP-alpha-D-galactose (R00291, EC 5.1.3.2). Catalysed by UDP-glucose 4-epimerase: galE (DT070_07735), galE (DT070_20535).
- alpha-D-Glucose 6-phosphate <=> D-Fructose 6-phosphate (R13199, EC 5.3.1.9). Catalysed by glucose-6-phosphate isomerase: DT070_10095.
- N-Acetyl-D-glucosamine => N-Acetyl-alpha-D-glucosamine 1-phosphate. N-Acetyl-D-glucosamine + ATP <=> N-Acetyl-alpha-D-glucosamine 1-phosphate + ADP (R08968, EC 2.7.1.162, 2.7.1.-). Catalysed by N-acetylmuramate 1-kinase: DT070_07010.

## Modules complete in this genome
- CMP-KDO biosynthesis, ribulose-5P => CMP-KDO (M00063)
- ADP-LDmanHep biosynthesis, sedoheptulose-7P => ADP-LDmanHep (M00064)
- dTDP-L-Rha biosynthesis, Glc-1P => dTDP-L-Rha (M00793)
- UDP-GlcNAc biosynthesis, prokaryotes, Fru-6P => UDP-GlcNAc (M00909)
- UDP-MurNAc biosynthesis, Fru-6P => UDP-MurNAc (M00995)
- GDP-L-Fuc biosynthesis, GDP-Man => GDP-L-Fuc (M01016)
- UDP-QuiNAc biosynthesis, UDP-GlcNAc => UDP-QuiNAc (M01009)
- UDP-MurNAc biosynthesis, anhMurNAc => UDP-MurNAc (M00996)
- GDP-Man biosynthesis, Fru-6P => GDP-Man (M01000)
- dTDP-Qui4NAc biosynthesis, Glc-1P => dTDP-Qui4NAc (M01026)
